Organism: Homo sapiens
Category: Metabolic

Summary
A triglyceride (TG, triacylglycerol, TAG, or triacylglyceride) is an ester derived from glycerol and three fatty acids. Triglycerides are the main constituents of body fat in humans and other animals, as well as vegetable fat. They are also present in the blood to enable the bidirectional transference of adipose fat and blood glucose from the liver, and are a major component of human skin oils. (Wikipedia) De novo biosynthesis of triglycerides is also known as the phosphatidic acid pathway, and it is mainly associated with the liver and adipose tissue. All membrane-localized enzymes are coloured dark green in the image. First, dihydroxyacetone phosphate (or glycerone phosphate) from glycolysis is used by the cytosolic enzyme glycerol-3-phosphate dehydrogenase [NAD(+)] to synthesize sn-glycerol 3-phosphate. Second, the mitochondrial outer membrane enzyme glycerol-3-phosphate acyltransferase esterifies an acyl-group to the sn-1 position of sn-glycerol 3-phosphate to form 1-acyl-sn-glycerol 3-phosphate (lysophosphatidic acid or LPA). The next three steps are localized to the endoplasmic reticulum membrane. The enzyme 1-acyl-sn-glycerol-3-phosphate acyltransferase converts LPA into phosphatidic acid (1,2-diacyl-sn-glycerol 3-phosphate) by esterifying an acyl-group to the sn-2 position of the glycerol backbone. Next, magnesium-dependent phosphatidate phosphatase catalyzes the conversion of phosphatidic acid into diacylglycerol. Last, the enzyme diacylglycerol O-acyltransferase synthesizes triacylglycerol from diacylglycerol and a fatty acyl-CoA.

Reactions and transport
1. NADH + Dihydroxyacetone phosphate + Hydrogen Ion => NAD + Glycerol 3-phosphate; catalysed by Glycerol-3-phosphate dehydrogenase [NAD(+)], cytoplasmic (GPD1)
2. Anteisoheneicosanoyl-CoA + Glycerol 3-phosphate => Coenzyme A + LPA(a-21:0/0:0); catalysed by Glycerol-3-phosphate acyltransferase 1, mitochondrial (GPAM)
3. Palmityl-CoA + LPA(a-21:0/0:0) => Coenzyme A + PA(a-21:0/16:0); catalysed by 1-acyl-sn-glycerol-3-phosphate acyltransferase alpha (AGPAT1)
4. Water + PA(a-21:0/16:0) => DG(a-21:0/16:0/0:0) + Phosphate; catalysed by Phosphatidate phosphatase LPIN1 (LPIN1)
5. DG(a-21:0/16:0/0:0) + Isodocosanoyl-CoA => Coenzyme A + TG(a-21:0/16:0/i-22:0); catalysed by Diacylglycerol O-acyltransferase 1 (DGAT1)

Linked pathways
Glycolysis via Dihydroxyacetone phosphate

Proteins
Glycerol-3-phosphate acyltransferase 1, mitochondrial (GPAM, Q9HCL2); Glycerol-3-phosphate dehydrogenase [NAD(+)], cytoplasmic (GPD1, P21695); 1-acyl-sn-glycerol-3-phosphate acyltransferase alpha (AGPAT1, Q99943); Diacylglycerol O-acyltransferase 1 (DGAT1, O75907); Phosphatidate phosphatase LPIN1 (LPIN1, Q14693)

Metabolites
Anteisoheneicosanoyl-CoA; Coenzyme A; DG(a-21:0/16:0/0:0); Dihydroxyacetone phosphate; Glycerol 3-phosphate; Hydrogen Ion; Isodocosanoyl-CoA; LPA(a-21:0/0:0); NAD; NADH; PA(a-21:0/16:0); Palmityl-CoA; Phosphate; TG(a-21:0/16:0/i-22:0); Water

References
PMID 18238778, PMID 21873652, PMID 16214399, PMID 8944226, PMID 24549054, PMID 7772607, PMID 14702039, PMID 17974005

Pathway: De Novo Triacylglycerol Biosynthesis TG(a-21:0/16:0/i-22:0) (SMP0038037, PW038941)